ModelinRefCondition_asn_L_c (bgoli/cbmpy-dev): Nitrogen metabolism
Organism: an organism or community that the file does not name
5 reactions.
The model file names no subsystems; reactions are grouped by the subsystem or pathway that their identifiers have in BiGG, VMH, KEGG or MetaCyc, so a group may be only a fragment of its pathway.

1. ferredoxin-nitrate reductase (NAR_syn), EC 1.7.7.2
   2 H+ + 2 Reduced ferredoxin + Nitrate -> H2O + 2 Oxidized ferredoxin + Nitric acid  (cytosol)

2. Ferredoxin-Nitrite Reductase (NOR_syn), EC 1.7.7.1
   8 H+ + 6 Reduced ferredoxin + Nitric acid -> 2 H2O + Ammonium + 6 Oxidized ferredoxin  (cytosol)

3. Cyanate aminohydrolase (CYNTAH), EC 4.2.1.104
   3 H+ + Bicarbonate + Cyanate -> 2 CO2 + Ammonium  (cytosol)

4. L-glutamate_ferredoxin oxidoreductase (GLMS_syn), EC 1.4.7.1
   2 H+ + 2-Oxoglutarate + L-Glutamine + 2 Reduced ferredoxin -> 2 L-Glutamate + 2 Oxidized ferredoxin  (cytosol)

5. glycine cleavage system, cytosol (GLYCL_2), EC 1.4.4.2, 1.8.1.4, 2.1.2.10
   NADH + CO2 + Ammonium + 5,10-Methylenetetrahydrofolate -> NAD+ + 5,6,7,8-Tetrahydrofolate + Glycine  (cytosol)